fatty acid elongation -- saturated in an organism or community that the file does not name
Subsystem of filtered-Reactions.tbl (DriesClose/Validation-PaRMMoSaHN), a genome-scale metabolic model of an organism or community that the file does not name. It holds 18 reactions and 5 genes.

1. Octanoyl-[acyl-carrier protein]:malonyl-[acyl-carrier-protein] C-acyltransferase (decarboxylating), EC 2.3.1.179, 2.3.1.41
   H+ + Octanoyl-ACP + Malonyl-acyl-carrierprotein- → CO2 + 3-oxodecanoyl-acp + ACP  (cytosol)
   Genes: KMAKEL_15470 or KMAKEL_15480 or KMAKEL_19540 or KMAKEL_19550 or KMAKEL_19555

2. Tetradecanoyl-[acyl-carrier protein]:malonyl-[acyl-carrier-protein] C-acyltransferase (decarboxylating), EC 2.3.1.179, 2.3.1.41
   H+ + Myristoyl-ACP + Malonyl-acyl-carrierprotein- → CO2 + 3-oxohexadecanoyl-acp + ACP  (cytosol)
   Genes: KMAKEL_15470 or KMAKEL_15480 or KMAKEL_19540 or KMAKEL_19550 or KMAKEL_19555

3. dodecanoyl-[acyl-carrier-protein]:malonyl-[acyl-carrier-protein] C-acyltransferase (decarboxylating), EC 2.3.1.179, 2.3.1.41
   H+ + Dodecanoyl-ACP + Malonyl-acyl-carrierprotein- → CO2 + 3-oxotetradecanoyl-acp + ACP  (cytosol)
   Genes: KMAKEL_15470 or KMAKEL_15480 or KMAKEL_19540 or KMAKEL_19550 or KMAKEL_19555

4. butyryl-[acyl-carrier protein]:malonyl-[acyl-carrier-protein] C-acyltransferase (decarboxylating), EC 2.3.1.179, 2.3.1.41
   H+ + Butyryl-ACP + Malonyl-acyl-carrierprotein- → CO2 + 3-Oxohexanoyl-[acp] + ACP  (cytosol)
   Genes: KMAKEL_15470 or KMAKEL_15480 or KMAKEL_19540 or KMAKEL_19550 or KMAKEL_19555

5. Decanoyl-[acyl-carrier protein]:malonyl-[acyl-carrier-protein] C-acyltransferase (decarboxylating), EC 2.3.1.179, 2.3.1.41
   H+ + Decanoyl-ACP + Malonyl-acyl-carrierprotein- → CO2 + 3-oxododecanoyl-acp + ACP  (cytosol)
   Genes: KMAKEL_15470 or KMAKEL_15480 or KMAKEL_19540 or KMAKEL_19550 or KMAKEL_19555

6. hexanoyl-[acyl-carrier protein]:malonyl-[acyl-carrier-protein] C-acyltransferase (decarboxylating), EC 2.3.1.179, 2.3.1.41
   H+ + Hexanoyl-ACP + Malonyl-acyl-carrierprotein- → CO2 + 3-oxooctanoyl-acp + ACP  (cytosol)
   Genes: KMAKEL_15470 or KMAKEL_15480 or KMAKEL_19540 or KMAKEL_19550 or KMAKEL_19555

7. 3-oxoacyl-[acyl-carrier-protein] synthase (n-C12:1), EC 2.3.1.179, 2.3.1.41
   H+ + Malonyl-acyl-carrierprotein- + cis-dec-3-enoyl-[acyl-carrier protein] → CO2 + ACP + 3-oxo-cis-dodec-5-enoyl-[acyl-carrier protein]  (cytosol)
   Genes: KMAKEL_15480 or KMAKEL_19550 or KMAKEL_19555

8. 3-oxoacyl-[acyl-carrier-protein] synthase (n-C14:1), EC 2.3.1.179, 2.3.1.41
   H+ + Malonyl-acyl-carrierprotein- + cis-dodec-5-enoyl-[acyl-carrier protein] → CO2 + ACP + 3-oxo-cis-myristol-7-eoyl-[acyl-carrier protein]  (cytosol)
   Genes: KMAKEL_15480 or KMAKEL_19550 or KMAKEL_19555

9. 3-oxoacyl-[acyl-carrier-protein] synthase (n-C16:1), EC 2.3.1.179, 2.3.1.41
   H+ + Malonyl-acyl-carrierprotein- + Tetradecenoyl-ACP → CO2 + ACP + 3-oxo-cis-palm-9-eoyl-[acyl-carrier protein]  (cytosol)
   Genes: KMAKEL_15480 or KMAKEL_19550 or KMAKEL_19555

10. 3-oxoacyl-[acyl-carrier-protein] synthase (n-C18:0), EC 2.3.1.179, 2.3.1.41
   H+ + Malonyl-acyl-carrierprotein- + Palmitoyl-ACP → CO2 + ACP + 3-Oxooctadecanoyl-[acyl-carrier protein]  (cytosol)
   Genes: KMAKEL_15480 or KMAKEL_19550 or KMAKEL_19555

11. 3-oxoacyl-[acyl-carrier-protein] synthase (n-C18:1), EC 2.3.1.179, 2.3.1.41
   H+ + Malonyl-acyl-carrierprotein- + Hexadecenoyl-ACP → CO2 + ACP + 3-oxo-cis-vacc-11-enoyl-[acyl-carrier protein]  (cytosol)
   Genes: KMAKEL_15480 or KMAKEL_19550 or KMAKEL_19555

12. b-ketoacyl synthetase (Iso-C14:0), EC 2.3.1.179, 2.3.1.41
   12 H+ + 8 NADPH + 4 Malonyl-acyl-carrierprotein- + Iso-C6:0 ACP → 4 CO2 + 4 H2O + 8 NADP + 4 ACP + Iso-C14:0 ACP  (cytosol)
   Genes: KMAKEL_15480 or KMAKEL_19550 or KMAKEL_19555

13. b-ketoacyl synthetase (Iso-C15:0), EC 2.3.1.179, 2.3.1.41
   12 H+ + 8 NADPH + 4 Malonyl-acyl-carrierprotein- + Iso-C7:0 ACP → 4 CO2 + 4 H2O + 8 NADP + 4 ACP + iso-C15:0 ACP  (cytosol)
   Genes: KMAKEL_15480 or KMAKEL_19550 or KMAKEL_19555

14. b-ketoacyl synthetase (C15:0), EC 2.3.1.179, 2.3.1.41
   15 H+ + 10 NADPH + 5 Malonyl-acyl-carrierprotein- + Fatty Acid (n-C5:0 ACP) → 5 CO2 + 5 H2O + 10 NADP + 5 ACP + pentadecanoyl-ACP (n-C15:0ACP)  (cytosol)
   Genes: KMAKEL_15480 or KMAKEL_19550 or KMAKEL_19555

15. b-ketoacyl synthetase (Iso-C16:0), EC 2.3.1.179, 2.3.1.41
   15 H+ + 10 NADPH + 5 Malonyl-acyl-carrierprotein- + Iso-C6:0 ACP → 5 CO2 + 5 H2O + 10 NADP + 5 ACP + Iso-C16:0 ACP  (cytosol)
   Genes: KMAKEL_15480 or KMAKEL_19550 or KMAKEL_19555

16. b-ketoacyl synthetase (C17:0), EC 2.3.1.179, 2.3.1.41
   18 H+ + 12 NADPH + 6 Malonyl-acyl-carrierprotein- + Fatty Acid (n-C5:0 ACP) → 6 CO2 + 6 H2O + 12 NADP + 6 ACP + heptadecanoyl-ACP (n-C17:0ACP)  (cytosol)
   Genes: KMAKEL_15480 or KMAKEL_19550 or KMAKEL_19555

17. MALONYL-ACPDECARBOX-RXN, EC 2.3.1.179, 2.3.1.41
   H+ + Malonyl-acyl-carrierprotein- → CO2 + Acetyl-ACP  (cytosol)
   Genes: KMAKEL_15480 or KMAKEL_19550 or KMAKEL_19555

18. Acyl-[acyl-carrier-protein]:malonyl-[acyl-carrier-protein] C-acyltransferase (decarboxylating), EC 2.3.1.179, 2.3.1.41
   H+ + Malonyl-acyl-carrierprotein- + Acetyl-ACP → CO2 + Acetoacetyl-ACP + ACP  (cytosol)
   Genes: KMAKEL_15470 or KMAKEL_15480 or KMAKEL_19540 or KMAKEL_19550 or KMAKEL_19555

Genes: KMAKEL_15470, KMAKEL_15480, KMAKEL_19540, KMAKEL_19550, KMAKEL_19555